AGORA2 Staphylococcus aureus M0584: Methionine and cysteine metabolism
Organism: Staphylococcus aureus M0584
19 reactions and 20 genes.

1. Methyltransferase, EC 2.1.1.-
   5 Methyltetrahydropteroyltri L glutamate + S-Adenosyl-L-homocysteine + H+ <-> S-Adenosyl-L-methionine + Tetrahydropteroyltri L glutamate  (cytosol)
   Genes: UIM_RS05610

2. S-adenosylhomocysteine nucleosidase reversible, EC 3.2.2.9
   S-Adenosyl-L-homocysteine + H2O <-> Adenine + S-Ribosyl-L-homocysteine  (cytosol)
   Genes: UIM_RS11885 and UIM_RS11885

3. S-ribosylhomocysteine cleavage enzyme, EC 4.4.1.21
   S-Ribosyl-L-homocysteine -> 4,5-dihydroxy-2,3-pentanedione + L-homocysteine  (cytosol)
   Genes: UIM_RS14580

4. Cystathionine Beta-Synthase, EC 4.2.1.22
   L-homocysteine + L-serine -> L-cystathionine + H2O  (cytosol)
   Genes: 1158537.3.379_8.peg or 1158537.3.433_5.peg

5. Cystathionine G-Lyase, EC 4.4.1.1
   L-cystathionine + H2O -> 2-Oxobutanoate + L-cysteine + Ammonium  (cytosol)
   Genes: UIM_RS05990

6. O-succinylhomoserine lyase (elimination), reversible, EC 4.2.99.9
   H2O + O-Succinyl-L-homoserine <-> 2-Oxobutanoate + H+ + Ammonium + Succinate  (cytosol)
   Genes: UIM_RS05625

7. O-succinylhomoserine lyase reversible, EC 4.2.99.9
   L-cysteine + O-Succinyl-L-homoserine <-> L-cystathionine + H+ + Succinate  (cytosol)
   Genes: UIM_RS05625

8. cystathionine b-lyase, EC 4.4.1.8
   L-cystathionine + H2O -> L-homocysteine + Ammonium + Pyruvate  (cytosol)
   Genes: UIM_RS05620

9. Methionine Synthase, EC 2.1.1.13
   5-Methyltetrahydrofolate + L-homocysteine -> H+ + L-methionine + 5,6,7,8-Tetrahydrofolate  (cytosol)

10. Methionine Adenosyltransferase, EC 2.5.1.6
   ATP + H2O + L-methionine -> S-Adenosyl-L-methionine + phosphate + Diphosphate  (cytosol)
   Genes: UIM_RS12795

11. L-methionine-S-oxide reductase, reversible, EC 1.8.4.13, 1.8.4.14
   L-Methionine Sulfoxide + Reduced thioredoxin <-> H2O + L-methionine + Oxidized thioredoxin  (cytosol)
   Genes: UIM_RS10705 or UIM_RS17150

12. cysteine synthase (Thiosulfate), EC 2.5.1.47
   O-Acetyl-L-serine + Reduced thioredoxin + thiosulfate(2-) <-> Acetate + L-cysteine + H+ + Sulfite + Oxidized thioredoxin  (cytosol)
   Genes: UIM_RS04435 or UIM_RS06270

13. Cysteine Desulfhydrase, EC 4.4.1.1
   L-cysteine + H2O -> Hydrogen sulfide + Ammonium + Pyruvate  (cytosol)
   Genes: UIM_RS05990 or UIM_RS05620

14. cysteine synthase, EC 2.5.1.47
   O-Acetyl-L-serine + Hydrogen sulfide -> Acetate + L-cysteine + H+  (cytosol)
   Genes: 1158537.3.379_8.peg or 1158537.3.433_5.peg

15. O-Acetyl-L-homoserine succinate-lyase (adding cysteine), EC 2.5.1.48
   O-Acetyl-L-homoserine + L-cysteine -> Acetate + L-cystathionine + H+  (cytosol)
   Genes: 1158537.3.305.peg

16. 5 methyltetrahydropteroyltriglutamate homocysteine S methyltransferase, EC 2.1.1.14
   5 Methyltetrahydropteroyltri L glutamate + L-homocysteine -> L-methionine + Tetrahydropteroyltri L glutamate  (cytosol)
   Genes: 1158537.3.302_18.peg

17. homoserine O-trans-acetylase, EC 2.3.1.31
   Acetyl-CoA + L-homoserine <-> O-Acetyl-L-homoserine + CoA  (cytosol)
   Genes: 1158537.3.2654.peg

18. Serine acetyltransferase (EC 2.3.1.30)
   Acetyl-CoA + L-serine -> O-Acetyl-L-serine + CoA  (cytosol)
   Genes: 1158537.3.1294_3.peg or 1158537.3.449_1.peg

19. L-Serine Ammonia-Lyase Ec:4.3.1.17
   L-serine -> Ammonium + Pyruvate  (cytosol)
   Genes: UIM_RS16515 and UIM_RS16510